# De Novo Triacylglycerol Biosynthesis TG(18:2(9Z,12Z)/22:2(13Z,16Z)/22:5(4Z,7Z,10Z,13Z,16Z)) (SMP0066831, PW067841)

Organism: Mus musculus
Category: Metabolic

## Description
A triglyceride (TG, triacylglycerol, TAG, or triacylglyceride) is an ester derived from glycerol and three fatty acids. Triglycerides are the main constituents of body fat in humans and other animals, as well as vegetable fat. They are also present in the blood to enable the bidirectional transference of adipose fat and blood glucose from the liver, and are a major component of human skin oils (Wikipedia). De novo biosynthesis of triglycerides is also known as the phosphatidic acid pathway, and it is mainly associated with the liver and adipose tissue. All membrane-localized enzymes are coloured dark green in the image. First, dihydroxyacetone phosphate (or glycerone phosphate) from glycolysis is used by the cytosolic enzyme glycerol-3-phosphate dehydrogenase [NAD(+)] to synthesize sn-glycerol 3-phosphate. Second, the mitochondrial outer membrane enzyme glycerol-3-phosphate acyltransferase esterifies an acyl-group to the sn-1 position of sn-glycerol 3-phosphate to form 1-acyl-sn-glycerol 3-phosphate (lysophosphatidic acid or LPA). The next three steps are localized to the endoplasmic reticulum membrane. The enzyme 1-acyl-sn-glycerol-3-phosphate acyltransferase converts LPA into phosphatidic acid (1,2-diacyl-sn-glycerol 3-phosphate) by esterifying an acyl-group to the sn-2 position of the glycerol backbone. Next, magnesium-dependent phosphatidate phosphatase catalyzes the conversion of phosphatidic acid into diacylglycerol. Last, the enzyme diacylglycerol O-acyltransferase synthesizes triacylglycerol from diacylglycerol and a fatty acyl-CoA.

## Reactions
1. NADH + Dihydroxyacetone phosphate + Hydrogen Ion => NAD + Glycerol 3-phosphate; enzyme: Glycerol-3-phosphate dehydrogenase [NAD(+)], cytoplasmic (Gpd1)
2. Linoleoyl-CoA + Glycerol 3-phosphate => Coenzyme A + LPA(18:2(9Z,12Z)/0:0); enzyme: Glycerol-3-phosphate acyltransferase 1, mitochondrial (Gpam)
3. Transport: LPA(18:2(9Z,12Z)/0:0) [Mitochondrial Outer Membrane] => LPA(18:2(9Z,12Z)/0:0) [Endoplasmic Reticulum Membrane]
4. LPA(18:2(9Z,12Z)/0:0) + Docosadienoyl-CoA => Coenzyme A + PA(18:2(9Z,12Z)/22:2(13Z,16Z)); enzyme: 1-acyl-sn-glycerol-3-phosphate acyltransferase beta (Agpat2)
5. PA(18:2(9Z,12Z)/22:2(13Z,16Z)) + Water => DG(18:2(9Z,12Z)/22:2(13Z,16Z)/0:0) + Phosphate; enzyme: Phosphatidate phosphatase LPIN1 (Lpin1)
6. DG(18:2(9Z,12Z)/22:2(13Z,16Z)/0:0) + Osbondoyl-CoA => Coenzyme A + TG(18:2(9Z,12Z)/22:2(13Z,16Z)/22:5(4Z,7Z,10Z,13Z,16Z)); enzyme: Diacylglycerol O-acyltransferase 1 (Dgat1)

## Linked pathways
Glycolysis via Dihydroxyacetone phosphate

## Proteins
Diacylglycerol O-acyltransferase 1 (Dgat1, Q9Z2A7); Glycerol-3-phosphate acyltransferase 1, mitochondrial (Gpam, Q61586); Phosphatidate phosphatase LPIN1 (Lpin1, Q91ZP3); 1-acyl-sn-glycerol-3-phosphate acyltransferase beta (Agpat2, Q8K3K7); Glycerol-3-phosphate dehydrogenase [NAD(+)], cytoplasmic (Gpd1, P13707)

## Metabolites
Coenzyme A; DG(18:2(9Z,12Z)/22:2(13Z,16Z)/0:0); Dihydroxyacetone phosphate; Docosadienoyl-CoA; Glycerol 3-phosphate; Hydrogen Ion; LPA(18:2(9Z,12Z)/0:0); Linoleoyl-CoA; NAD; NADH; Osbondoyl-CoA; PA(18:2(9Z,12Z)/22:2(13Z,16Z)); Phosphate; TG(18:2(9Z,12Z)/22:2(13Z,16Z)/22:5(4Z,7Z,10Z,13Z,16Z)); Water